SRR9274796.asm1 (Gibbons-Lab/2021_microbiome_course_data): Nucleotides and nucleic acids
Organism: an organism or community that the file does not name
8 reactions and 3 genes.
The model file names no subsystems; reactions are grouped by the subsystem or pathway that their identifiers have in BiGG, VMH, KEGG or MetaCyc, so a group may be only a fragment of its pathway.

1. NAD kinase  GTP, EC 2.7.1.23
   GTP + NAD+ -> GDP + H+ + NADP+  (cytosol)
   Genes: k141_54_67
   MetaNetX MNXR101883

2. NAD kinase  dATP, EC 2.7.1.23
   DATP + NAD+ -> DADP + H+ + NADP+  (cytosol)
   Genes: k141_54_67
   MetaNetX MNXR101884

3. NAD kinase  dGTP, EC 2.7.1.23
   DGTP + NAD+ -> DGDP + H+ + NADP+  (cytosol)
   Genes: k141_54_67
   MetaNetX MNXR101885

4. NAD kinase  dCTP, EC 2.7.1.23
   DCTP + NAD+ -> DCDP + H+ + NADP+  (cytosol)
   Genes: k141_54_67
   MetaNetX MNXR101886

5. NAD kinase  dTTP, EC 2.7.1.23
   DTTP + NAD+ -> DTDP + H+ + NADP+  (cytosol)
   Genes: k141_54_67
   MetaNetX MNXR101887

6. Phosphoribosylformylglycinamidine synthase, EC 6.3.5.3
   ATP + N2-Formyl-N1-(5-phospho-D-ribosyl)glycinamide + L-Glutamine + H2O -> ADP + 2-(Formamido)-N1-(5-phospho-D-ribosyl)acetamidine + L-Glutamate + 2 H+ + Phosphate  (cytosol)
   Genes: k141_54_127
   Rhea 17129, 17130; MetaNetX MNXR138721

7. Phosphoribosylaminoimidazole synthetase, EC 6.3.3.1
   ATP + 2-(Formamido)-N1-(5-phospho-D-ribosyl)acetamidine -> ADP + 5-amino-1-(5-phospho-D-ribosyl)imidazole + H+ + Phosphate  (cytosol)
   Genes: k141_54_143
   Rhea 23032, 23033; MetaNetX MNXR138720

8. Uricase, EC 1.7.3.3
   2 H2O + O2 + Urate -> Allantoin + CO2 + Hydrogen peroxide  (cytosol)
   Rhea 30651, 30652; MetaNetX MNXR105159